Pyrimidine metabolism in an organism or community that the file does not name
Subsystem of The modle of strain K12 (y1zh2/the-GEM-of-Kosakonia), a genome-scale metabolic model of an organism or community that the file does not name. It holds 5 reactions and 3 genes.
The model file names no subsystems; reactions are grouped by the subsystem or pathway that their identifiers have in BiGG, VMH, KEGG or MetaCyc, so a group may be only a fragment of its pathway.

1. DCTP deaminase, EC 3.5.4.13
   CTP + H2O + H+ -> Ammonium + UTP  (cytosol)

2. Nucleoside-triphosphatase (UTP), EC 3.1.3.2, 3.6.1.15, 3.6.1.39, 3.6.1.5
   H2O + UTP -> H+ + Phosphate + UDP  (cytosol)
   Genes: orf00063

3. Dihydropyrimidinase, EC 3.5.2.2
   5,6-dihydrouracil + H2O -> N-Carbamoyl-beta-alanine + H+  (cytosol)
   Genes: orf02728

4. Beta-ureidopropionase, EC 3.5.1.6
   N-Carbamoyl-beta-alanine + H2O + 2 H+ -> Beta-Alanine + CO2 + Ammonium  (cytosol)
   Genes: orf03101

5. Thymidylate synthase (FAD dependent), EC 2.1.1.148
   DUMP + H+ + 5,10-Methylenetetrahydrofolate + Nicotinamide adenine dinucleotide phosphate - reduced -> DTMP + Nicotinamide adenine dinucleotide phosphate + 5,6,7,8-Tetrahydrofolate  (cytosol)

Genes: orf03101, orf02728, orf00063